One subsystem of AGORA 1.03 Escherichia sp. 1_1_43, a genome-scale metabolic model of Escherichia sp. 1_1_43: 16 reactions and 18 genes.

1. arabinose-5-phosphate isomerase, EC 5.3.1.13
   D-ribulose 5-phosphate(2-) ⇌ D-Arabinose 5-phosphate  (cytosol)
   Genes: 457400.3.peg.1138 or 457400.3.peg.586

2. altronate hydrolase, EC 4.2.1.7
   D-Altronate → 2-Dehydro-3-deoxy-D-gluconate + H2O  (cytosol)
   Genes: 457400.3.peg.1049 or 457400.3.peg.466

3. 2-dehydro-3-deoxygluconokinase, EC 2.7.1.178, 2.7.1.45
   2-Dehydro-3-deoxy-D-gluconate + ATP → 2-Dehydro-3-deoxy-D-gluconate 6-phosphate + ADP + H+  (cytosol)
   Genes: 457400.3.peg.1580

4. L-arabinose isomerase, EC 5.3.1.4, 5.3.1.5
   L-arabinose ⇌ L-Ribulose  (cytosol)
   Genes: 457400.3.peg.142

5. glucuronate isomerase (D-glucuronate), EC 5.3.1.12
   D-glucuronate ⇌ D-Fructuronate  (cytosol)
   Genes: 457400.3.peg.1050

6. Mannonate oxidoreductase, EC 1.1.1.57
   D-Mannonate + NAD+ ⇌ D-Fructuronate + H+ + NADH  (cytosol)
   Genes: 457400.3.peg.9

7. glucuronate isomerase (D-galacturonate), EC 5.3.1.12
   D-Galacturonate ⇌ D-Tagaturonate  (cytosol)
   Genes: 457400.3.peg.1050

8. 3-keto-L-gulonate 6-phosphate decarboxylase, EC 4.1.1.85
   3-keto-L-gulonate-6-phosphate + H+ → CO2 + L-Xylulose 5-phosphate  (cytosol)
   Genes: 457400.3.peg.482

9. L-ribulose-5-phosphate 3-epimerase
   L-Ribulose 5-phosphate ⇌ L-Xylulose 5-phosphate  (cytosol)
   Genes: 457400.3.peg.1429 or 457400.3.peg.483

10. D-mannonate hydrolyase, EC 4.2.1.8
   D-Mannonate → 2-Dehydro-3-deoxy-D-gluconate + H2O  (cytosol)
   Genes: 457400.3.peg.8

11. L-ribulose-phosphate 4-epimerase, EC 5.1.3.4
   L-Ribulose 5-phosphate ⇌ D-xylulose 5-phosphate(2-)  (cytosol)
   Genes: 457400.3.peg.141 or 457400.3.peg.1644

12. Rhamnulokinase
   ATP + L-xylulose ⇌ ADP + H+ + L-Xylulose 1-phosphate  (cytosol)
   Genes: 457400.3.peg.1967

13. UDPglucoseNAD+ oxidoreductase
   H2O + 2 NAD+ + UDPglucose ⇌ 3 H+ + 2 NADH + UDP-D-glucuronate  (cytosol)
   Genes: 457400.3.peg.916

14. xylose isomerase, EC 5.3.1.5
   aldehydo-D-xylose ⇌ D-xylulose  (cytosol)
   Genes: 457400.3.peg.1626

15. 3-Dehydro-L-gulonate:NAD+ 2-oxidoreductase
   3-dehydro-L-gulonate + NADP+ ⇌ (4R,5S)-4,5,6-trihydroxy-2,3-dioxohexanoate + H+ + NADPH  (cytosol)
   Genes: 457400.3.peg.1636

16. 2,3 dioxo-L-gulonate reductase, EC 1.1.1.130
   (4R,5S)-4,5,6-trihydroxy-2,3-dioxohexanoate + H+ + NADH → 3-dehydro-L-gulonate + NAD+  (cytosol)
   Genes: 457400.3.peg.1636

Subsystem: Pentose and glucuronate interconversions